# Secondary Metabolites: Cysteine Biosynthesis from Serine (SMP0465413)

Organism: Pseudomonas stutzeri DSM 4166
Category: Metabolite Pathway / Metabolic
Propagated by homology from SMP0000993

## Description
The pathway starts with a 3-phosphoglyceric acid interacting with an NAD driven D-3-phosphoglycerate dehydrogenase / α-ketoglutarate reductase resulting in an NADH, a hydrogen ion and a phosphohydroxypyruvic acid. This compound then interacts with an L-glutamic acid through a 3-phosphoserine aminotransferase / phosphohydroxythreonine aminotransferase resulting in a oxoglutaric acid and a DL-D-phosphoserine. The latter compound then interacts with a water molecule through a phosphoserine phosphatase resulting in a phosphate and an L-serine. The L-serine interacts with an acetyl-coa through a serine acetyltransferase resulting in a release of a Coenzyme A and a O-Acetylserine. The O-acetylserine then interacts with a hydrogen sulfide through a O-acetylserine sulfhydrylase A resulting in an acetic acid, a hydrogen ion and an L-cysteine